Cardiolipin Biosynthesis CL(i-14:0/a-13:0/a-25:0/a-17:0)[rac] (SMP0358549, PW364351)

Organism: Homo sapiens
Category: Metabolite Pathway / Metabolic

Summary
Cardiolipin (CL) is an important component of the inner mitochondrial membrane where it constitutes about 20% of the total lipid composition. It is essential for the optimal function of numerous enzymes that are involved in mitochondrial energy metabolism (Wikipedia). Cardiolipin biosynthesis occurs mainly in the mitochondria, but there also exists an alternative synthesis route for CDP-diacylglycerol that takes place in the endoplasmic reticulum. This second route may supplement this pathway. All membrane-localized enzymes are coloured dark green in the image. First, dihydroxyacetone phosphate (or glycerone phosphate) from glycolysis is used by the cytosolic enzyme glycerol-3-phosphate dehydrogenase [NAD(+)] to synthesize sn-glycerol 3-phosphate. Second, the mitochondrial outer membrane enzyme glycerol-3-phosphate acyltransferase esterifies an acyl-group to the sn-1 position of sn-glycerol 3-phosphate to form 1-acyl-sn-glycerol 3-phosphate (lysophosphatidic acid or LPA). Third, the enzyme 1-acyl-sn-glycerol-3-phosphate acyltransferase converts LPA into phosphatidic acid (PA or 1,2-diacyl-sn-glycerol 3-phosphate) by esterifying an acyl-group to the sn-2 position of the glycerol backbone. PA is then transferred to the inner mitochondrial membrane to continue cardiolipin synthesis. Fourth, magnesium-dependent phosphatidate cytidylyltransferase catalyzes the conversion of PA into CDP-diacylglycerol. Fifth, CDP-diacylglycerol--glycerol-3-phosphate 3-phosphatidyltransferase synthesizes phosphatidylglycerophosphate (PGP). Sixth, phosphatidylglycerophosphatase and protein-tyrosine phosphatase dephosphorylates PGP to form phosphatidylglycerol (PG). Last, cardiolipin synthase catalyzes the synthesis of cardiolipin by transferring a phosphatidyl group from a second CDP-diacylglycerol to PG. It requires a divalent metal cation cofactor.

Proteins
Glycerol-3-phosphate dehydrogenase [NAD(+)], cytoplasmic (GPD1, P21695); 1-Acyl-sn-glycerol-3-phosphate acyltransferase epsilon (AGPAT5, Q9NUQ2); Phosphatidate cytidylyltransferase 2 (CDS2, O95674); CDP-diacylglycerol--glycerol-3-phosphate 3-phosphatidyltransferase, mitochondrial (PGS1, Q32NB8); Phosphatidylglycerophosphatase and protein-tyrosine phosphatase 1 (PTPMT1, Q8WUK0); Cardiolipin synthase (CRLS1, Q9UJA2); Glycerol-3-phosphate acyltransferase

Genes in the diagram
GPAM

Metabolites
Anteisotridecanoyl-CoA; CDP-DG(a-25:0/a-17:0); CDP-DG(i-14:0/a-13:0); Coenzyme A; Cytidine monophosphate; Cytidine triphosphate; Dihydroxyacetone phosphate; Glycerol 3-phosphate; Hydrogen Ion; Isotetradecanoyl-CoA; LysoPA(i-14:0/0:0); NAD; NADH; PA(i-14:0/a-13:0); PG(16:0/16:0); PGP(i-14:0/a-13:0); Phosphate; Pyrophosphate; Water

Reactions among these elements
1. Dihydroxyacetone phosphate + NADH => Glycerol 3-phosphate + NAD; catalysed by Glycerol-3-phosphate dehydrogenase [NAD(+)], cytoplasmic (GPD1)
2. Isotetradecanoyl-CoA + Glycerol 3-phosphate => Coenzyme A + LysoPA(i-14:0/0:0); catalysed by Glycerol-3-phosphate acyltransferase (GPAM)
3. LysoPA(i-14:0/0:0) + Anteisotridecanoyl-CoA => PA(i-14:0/a-13:0) + Coenzyme A; catalysed by 1-Acyl-sn-glycerol-3-phosphate acyltransferase epsilon (AGPAT5)
4. Cytidine triphosphate + PA(i-14:0/a-13:0) => Pyrophosphate + CDP-DG(i-14:0/a-13:0); catalysed by Phosphatidate cytidylyltransferase 2 (CDS2)
5. CDP-DG(i-14:0/a-13:0) + Glycerol 3-phosphate => PGP(i-14:0/a-13:0) + Cytidine monophosphate; catalysed by CDP-diacylglycerol--glycerol-3-phosphate 3-phosphatidyltransferase, mitochondrial (PGS1)

References
PMID 16678169, PMID 21173190, PMID 22409430, PMID 16460752, PMID 24549054, PMID 7772607, PMID 14702039, PMID 17974005